Pathway: Base excision repair - Burkholderia pseudomallei MSHR346
KEGG pathway bpr03410
Organism: Burkholderia pseudomallei MSHR346 (Prokaryotes > Bacteria > Betaproteobacteria > Burkholderia)
Derived from the reference map by orthology, which does not show that the pathway is active here.
Class: Genetic Information Processing > Replication and repair

Genes
nth (GBP346_A1203): endonuclease III [K10773; EC 3.2.2.-, 4.2.99.18]
ung (GBP346_A3735): uracil-DNA glycosylase [K03648; EC 3.2.2.27]
mutY (GBP346_A0502): A/G-specific adenine glycosylase [K03575; EC 3.2.2.31]
mutM (GBP346_A0501): DNA-formamidopyrimidine glycosylase [K10563; EC 3.2.2.23, 4.2.99.18]
alkA (GBP346_A0035): DNA-3-methyladenine glycosylase 2 [K01247; EC 3.2.2.21]
GBP346_A2665: DNA-3-methyladenine glycosylase [K01247; EC 3.2.2.21]
GBP346_A4054: DNA-3-methyladenine glycosylase 1 [K01246; EC 3.2.2.20]
GBP346_A2588: uracil-DNA glycosylase, family 4 [K21929; EC 3.2.2.27]
GBP346_B2504: uracil-DNA glycosylase, family 4 [K21929; EC 3.2.2.27]
xth_1 (GBP346_A0090): exodeoxyribonuclease III [K01142; EC 3.1.11.2]
xth_2 (GBP346_A2811): exodeoxyribonuclease III [K01142; EC 3.1.11.2]
GBP346_B1842: DNA polymerase I [K02335; EC 2.7.7.7]
recJ (GBP346_A2768): single-stranded-DNA-specific exonuclease RecJ [K07462; EC 3.1.-.-]
ligA (GBP346_A2568): DNA ligase, NAD-dependent [K01972; EC 6.5.1.2]
